Thiamine metabolism in Salmonella enterica subsp enterica serovar Poona str 2010K 2244
Subsystem of AGORA2 Salmonella enterica subsp enterica serovar Poona str 2010K 2244, a genome-scale metabolic model of Salmonella enterica subsp enterica serovar Poona str 2010K 2244, version 2.01. It holds 14 reactions and 22 genes.

1. 4-amino-5-hydroxymethyl-2-methylpyrimidine synthetase (AHMMPS)
   5-amino-1-(5-phospho-D-ribosyl)imidazole + H2O -> 4-Amino-5-hydroxymethyl-2-methylpyrimidine + glycolaldehyde + 0.5 O2 + phosphate  (cytosol)
   Genes: L095_RS0107990

2. hydroxymethylpyrimidine kinase (ATP) (HMPK1), EC 2.7.1.49
   4-Amino-5-hydroxymethyl-2-methylpyrimidine + ATP -> 4-Amino-2-methyl-5-phosphomethylpyrimidine + ADP + H+  (cytosol)
   Genes: L095_RS0105335

3. phosphomethylpyrimidine kinase (PMPK), EC 2.7.4.7
   4-Amino-2-methyl-5-phosphomethylpyrimidine + ATP -> 2-Methyl-4-amino-5-hydroxymethylpyrimidine diphosphate + ADP  (cytosol)
   Genes: 1328331.3.1094_18.peg

4. thiamine-phosphate diphosphorylase (TMPPP), EC 2.5.1.3
   2-Methyl-4-amino-5-hydroxymethylpyrimidine diphosphate + 4-Methyl-5-(2-phosphoethyl)-thiazole + H+ -> Diphosphate + Thiamin monophosphate  (cytosol)
   Genes: L095_RS0107995

5. thiamine-phosphate kinase (TMPK), EC 2.7.4.16
   ATP + Thiamin monophosphate -> ADP + Thiamine diphosphate  (cytosol)
   Genes: L095_RS0104280 or WP_000752138.1

6. Thiamine-phosphate diphosphorylase (TMPPP_1)
   2-Methyl-4-amino-5-hydroxymethylpyrimidine diphosphate + 4-Methyl-5-[2-(phosphonooxy)ethyl]-1,3-thiazole-2-carboxylate + 2 H+ <-> CO2 + Diphosphate + Thiamin monophosphate  (cytosol)
   Genes: 1328331.3.1602_5.peg

7. 4-amino-2-methyl-5-phosphomethylpyrimidine synthetase (AMPMS2)
   5-amino-1-(5-phospho-D-ribosyl)imidazole + H2O + NAD+ -> 4-Amino-2-methyl-5-phosphomethylpyrimidine + 2 Formate + 3 H+ + NADH  (cytosol)

8. 4-amino-2-methyl-5-phosphomethylpyrimidine synthetase (AMPMS3)
   5-amino-1-(5-phospho-D-ribosyl)imidazole + S-Adenosyl-L-methionine -> 4-Amino-2-methyl-5-phosphomethylpyrimidine + carbon monoxide + 5-Deoxyadenosine + Formate + 2 H+ + L-methionine  (cytosol)
   Genes: 1328331.3.1601_16.peg

9. tRNA uracil 4-sulfurtransferase (THII)
   Adenylyl-[ThiS protein] + S-sulfanylcysteine-[IscS protein] + NADPH <-> AMP + HS-[IscS protein] + NADP+ + Thiocarboxy-[ThiS protein]  (cytosol)
   Genes: 1328331.3.891_21.peg

10. Thiazole synthase (DXYTST)
   1-deoxy-D-xylulose 5-phosphate + Iminoglycine + Thiocarboxy-[ThiS protein] <-> 2-[(2R,5Z)-2-Carboxy-4-methylthiazol-5(2H)-ylidene]ethyl phosphate + 2 H2O + H+ + [ThiS protein]  (cytosol)
   Genes: 1328331.3.1605.peg

11. thiazole phosphate synthesis (THZPSN)
   ATP + L-cysteine + 1-deoxy-D-xylulose 5-phosphate + L-tyrosine -> 4-Hydroxy-benzyl alcohol + 4-Methyl-5-(2-phosphoethyl)-thiazole + L-alanine + AMP + CO2 + H2O + H+ + Diphosphate  (cytosol)
   Genes: L095_RS0108000 and unknown genes and WP_000143864.1 and L095_RS0108010 and (WP_001529312.1 or L095_RS0108005)

12. thiamine kinase (TMK), EC 2.7.1.89
   ATP + Thiamin -> ADP + H+ + Thiamin monophosphate  (cytosol)
   Genes: (L095_RS0119495 or WP_001257340.1) or WP_024154979.1

13. thiaminase (TMN), EC 3.5.99.2
   H2O + Thiamin -> 4-Amino-5-hydroxymethyl-2-methylpyrimidine + 4-Methyl-5-(2-hydroxyethyl)-thiazole + H+  (cytosol)
   Genes: WP_001237059.1 or L095_RS0120575

14. hydroxyethylthiazole kinase (HETZK), EC 2.7.1.50
   4-Methyl-5-(2-hydroxyethyl)-thiazole + ATP -> 4-Methyl-5-(2-phosphoethyl)-thiazole + ADP + H+  (cytosol)
   Genes: WP_001182161.1 or L095_RS0105330